Pathway: Peptidoglycan biosynthesis - Staphylococcus aureus subsp. aureus ECT-R 2 (MSSA)
KEGG pathway suc00550
Organism: Staphylococcus aureus subsp. aureus ECT-R 2 (MSSA) (Prokaryotes > Bacteria > Bacilli > Staphylococcus)
The steps and any description are KEGG's general ones. This genome's genes are matched to them by orthology.
Class: Metabolism > Glycan biosynthesis and metabolism

## Reactions
* UDP-N-acetyl-alpha-D-glucosamine => UDP-N-acetyl-3-(1-carboxyvinyl)-D-glucosamine. Phosphoenolpyruvate + UDP-N-acetyl-alpha-D-glucosamine <=> UDP-N-acetyl-3-(1-carboxyvinyl)-D-glucosamine + Orthophosphate (R00660, EC 2.5.1.7). Catalysed by UDP-N-acetylglucosamine 1-carboxyvinyltransferase: murA (ECTR2_1956), murA (ECTR2_1980).
* UDP-N-acetyl-3-(1-carboxyvinyl)-D-glucosamine => UDP-N-acetylmuramate. UDP-N-acetylmuramate + NAD+ <=> UDP-N-acetyl-3-(1-carboxyvinyl)-D-glucosamine + NADH + H+ (R03191, EC 1.3.1.98). Catalysed by UDP-N-acetylmuramate dehydrogenase: murB (ECTR2_688).
* UDP-N-acetylmuramate => UDP-N-acetylmuramoyl-L-alanine. ATP + UDP-N-acetylmuramate + L-Alanine <=> ADP + Orthophosphate + UDP-N-acetylmuramoyl-L-alanine (R03193, EC 6.3.2.8). Catalysed by UDP-N-acetylmuramate--alanine ligase: murC (ECTR2_1580).
* UDP-N-acetylmuramoyl-L-alanine => UDP-N-acetylmuramoyl-L-alanyl-D-glutamate. ATP + UDP-N-acetylmuramoyl-L-alanine + D-Glutamate <=> ADP + Orthophosphate + UDP-N-acetylmuramoyl-L-alanyl-D-glutamate (R02783, EC 6.3.2.9). Catalysed by UDP-N-acetylmuramoylalanine--D-glutamate ligase: murD (ECTR2_1039).
* UDP-N-acetylmuramoyl-L-alanyl-D-glutamate => UDP-N-acetylmuramoyl-L-alanyl-gamma-D-glutamyl-L-lysine. ATP + UDP-N-acetylmuramoyl-L-alanyl-D-glutamate + L-Lysine <=> ADP + Orthophosphate + UDP-N-acetylmuramoyl-L-alanyl-gamma-D-glutamyl-L-lysine (R02786, EC 6.3.2.7). Catalysed by UDP-N-acetylmuramoyl-L-alanyl-D-glutamate-L-lysine ligase: murE (ECTR2_873).
* UDP-N-acetylmuramoyl-L-alanyl-gamma-D-glutamyl-L-lysine + D-Alanyl-D-alanine => UDPMurNAc(oyl-L-Ala-D-gamma-Glu-L-Lys-D-Ala-D-Ala). ATP + UDP-N-acetylmuramoyl-L-alanyl-gamma-D-glutamyl-L-lysine + D-Alanyl-D-alanine <=> ADP + Orthophosphate + UDPMurNAc(oyl-L-Ala-D-gamma-Glu-L-Lys-D-Ala-D-Ala) (R04573, EC 6.3.2.10). Catalysed by UDP-N-acetylmuramoyl-tripeptide--D-alanyl-D-alanine ligase: murF (ECTR2_1938).
* UDPMurNAc(oyl-L-Ala-D-gamma-Glu-L-Lys-D-Ala-D-Ala) + di-trans,poly-cis-Undecaprenyl phosphate => MurAc(oyl-L-Ala-D-gamma-Glu-L-Lys-D-Ala-D-Ala)-diphospho-undecaprenol. UDPMurNAc(oyl-L-Ala-D-gamma-Glu-L-Lys-D-Ala-D-Ala) + di-trans,poly-cis-Undecaprenyl phosphate <=> UMP + MurAc(oyl-L-Ala-D-gamma-Glu-L-Lys-D-Ala-D-Ala)-diphospho-undecaprenol (R05629, EC 2.7.8.13). Catalysed by phospho-N-acetylmuramoyl-pentapeptide-transferase: mraY (ECTR2_1038).
* MurAc(oyl-L-Ala-D-gamma-Glu-L-Lys-D-Ala-D-Ala)-diphospho-undecaprenol => Undecaprenyl-diphospho-N-acetylmuramoyl-(N-acetylglucosamine)-L-alanyl-gamma-D-glutamyl-L-lysyl-D-alanyl-D-alanine. MurAc(oyl-L-Ala-D-gamma-Glu-L-Lys-D-Ala-D-Ala)-diphospho-undecaprenol + UDP-N-acetyl-alpha-D-glucosamine <=> Undecaprenyl-diphospho-N-acetylmuramoyl-(N-acetylglucosamine)-L-alanyl-gamma-D-glutamyl-L-lysyl-D-alanyl-D-alanine + UDP (R05662, EC 2.4.1.227). Catalysed by UDP-N-acetylglucosamine--N-acetylmuramyl-(pentapeptide) pyrophosphoryl-undecaprenol N-acetylglucosamine transferase: murG (ECTR2_1274).
* Undecaprenyl-diphospho-N-acetylmuramoyl-(N-acetylglucosamine)-L-alanyl-gamma-D-glutamyl-L-lysyl-D-alanyl-D-alanine => Undecaprenyl-diphospho-N-acetylmuramoyl-(N-acetylglucosamine)-L-alanyl-D-isoglutaminyl-L-lysyl-D-alanyl-D-alanine. ATP + Undecaprenyl-diphospho-N-acetylmuramoyl-(N-acetylglucosamine)-L-alanyl-gamma-D-glutamyl-L-lysyl-D-alanyl-D-alanine + Ammonia <=> ADP + Orthophosphate + Undecaprenyl-diphospho-N-acetylmuramoyl-(N-acetylglucosamine)-L-alanyl-D-isoglutaminyl-L-lysyl-D-alanyl-D-alanine (R05030, EC 6.3.5.13). Catalysed by lipid II isoglutaminyl synthase (glutamine-hydrolysing): ECTR2_1762; lipid II isoglutaminyl synthase (glutamine-hydrolysing): ECTR2_1763.
* Undecaprenyl-diphospho-N-acetylmuramoyl-(N-acetylglucosamine)-L-alanyl-D-isoglutaminyl-L-lysyl-D-alanyl-D-alanine => Undecaprenyl-diphospho-N-acetylmuramoyl-(N-acetylglucosamine)-L-alanyl-D-isoglutaminyl-L-lysyl-(glycyl)-D-alanyl-D-alanine. Glycyl-tRNA(Gly) + Undecaprenyl-diphospho-N-acetylmuramoyl-(N-acetylglucosamine)-L-alanyl-D-isoglutaminyl-L-lysyl-D-alanyl-D-alanine <=> tRNA(Gly) + Undecaprenyl-diphospho-N-acetylmuramoyl-(N-acetylglucosamine)-L-alanyl-D-isoglutaminyl-L-lysyl-(glycyl)-D-alanyl-D-alanine (R08776, EC 2.3.2.16). Catalysed by peptidoglycan pentaglycine glycine transferase (the first glycine): ECTR2_2124.
* Undecaprenyl-diphospho-N-acetylmuramoyl-(N-acetylglucosamine)-L-alanyl-D-isoglutaminyl-L-lysyl-(glycyl)-D-alanyl-D-alanine => Undecaprenyl-diphospho-N-acetylmuramoyl-(N-acetylglucosamine)-L-alanyl-D-isoglutaminyl-L-lysyl-(glycyl)3-D-alanyl-D-alanine. 2 Glycyl-tRNA(Gly) + Undecaprenyl-diphospho-N-acetylmuramoyl-(N-acetylglucosamine)-L-alanyl-D-isoglutaminyl-L-lysyl-(glycyl)-D-alanyl-D-alanine <=> 2 tRNA(Gly) + Undecaprenyl-diphospho-N-acetylmuramoyl-(N-acetylglucosamine)-L-alanyl-D-isoglutaminyl-L-lysyl-(glycyl)3-D-alanyl-D-alanine (R08777, EC 2.3.2.17). Catalysed by peptidoglycan pentaglycine glycine transferase (the second and third glycine): ECTR2_1231.
* Undecaprenyl-diphospho-N-acetylmuramoyl-(N-acetylglucosamine)-L-alanyl-D-isoglutaminyl-L-lysyl-(glycyl)3-D-alanyl-D-alanine => Undecaprenyl-diphospho-N-acetylmuramoyl-(N-acetylglucosamine)-L-alanyl-D-isoglutaminyl-L-lysyl-(glycyl)5-D-alanyl-D-alanine. 2 Glycyl-tRNA(Gly) + Undecaprenyl-diphospho-N-acetylmuramoyl-(N-acetylglucosamine)-L-alanyl-D-isoglutaminyl-L-lysyl-(glycyl)3-D-alanyl-D-alanine <=> 2 tRNA(Gly) + Undecaprenyl-diphospho-N-acetylmuramoyl-(N-acetylglucosamine)-L-alanyl-D-isoglutaminyl-L-lysyl-(glycyl)5-D-alanyl-D-alanine (R08778, EC 2.3.2.18). Catalysed by peptidoglycan pentaglycine glycine transferase (the fourth and fifth glycine): ECTR2_1232.
* UDP-N-acetylmuramoyl-L-alanyl-gamma-D-glutamyl-meso-2,6-diaminopimelate + D-Alanyl-D-alanine => UDP-N-acetylmuramoyl-L-alanyl-D-glutamyl-6-carboxy-L-lysyl-D-alanyl-D-alanine. ATP + UDP-N-acetylmuramoyl-L-alanyl-gamma-D-glutamyl-meso-2,6-diaminopimelate + D-Alanyl-D-alanine <=> ADP + Orthophosphate + UDP-N-acetylmuramoyl-L-alanyl-D-glutamyl-6-carboxy-L-lysyl-D-alanyl-D-alanine (R04617, EC 6.3.2.10). Catalysed by UDP-N-acetylmuramoyl-tripeptide--D-alanyl-D-alanine ligase: murF.
* UDP-N-acetylmuramoyl-L-alanyl-D-glutamyl-6-carboxy-L-lysyl-D-alanyl-D-alanine + di-trans,poly-cis-Undecaprenyl phosphate => Undecaprenyl-diphospho-N-acetylmuramoyl-L-alanyl-D-glutamyl-meso-2,6-diaminopimeloyl-D-alanyl-D-alanine. UDP-N-acetylmuramoyl-L-alanyl-D-glutamyl-6-carboxy-L-lysyl-D-alanyl-D-alanine + di-trans,poly-cis-Undecaprenyl phosphate <=> UMP + Undecaprenyl-diphospho-N-acetylmuramoyl-L-alanyl-D-glutamyl-meso-2,6-diaminopimeloyl-D-alanyl-D-alanine (R05630, EC 2.7.8.13). Catalysed by phospho-N-acetylmuramoyl-pentapeptide-transferase: mraY.
* Undecaprenyl-diphospho-N-acetylmuramoyl-L-alanyl-D-glutamyl-meso-2,6-diaminopimeloyl-D-alanyl-D-alanine => Undecaprenyl-diphospho-N-acetylmuramoyl-(N-acetylglucosamine)-L-alanyl-D-glutamyl-meso-2,6-diaminopimeloyl-D-alanyl-D-alanine. Undecaprenyl-diphospho-N-acetylmuramoyl-L-alanyl-D-glutamyl-meso-2,6-diaminopimeloyl-D-alanyl-D-alanine + UDP-N-acetyl-alpha-D-glucosamine <=> Undecaprenyl-diphospho-N-acetylmuramoyl-(N-acetylglucosamine)-L-alanyl-D-glutamyl-meso-2,6-diaminopimeloyl-D-alanyl-D-alanine + UDP (R05032, EC 2.4.1.227). Catalysed by UDP-N-acetylglucosamine--N-acetylmuramyl-(pentapeptide) pyrophosphoryl-undecaprenol N-acetylglucosamine transferase: murG.
* UDP-N-acetyl-3-(1-carboxyvinyl)-D-glucosamine => UDP-N-acetylmuramate. UDP-N-acetylmuramate + NADP+ <=> UDP-N-acetyl-3-(1-carboxyvinyl)-D-glucosamine + NADPH + H+ (R03192, EC 1.3.1.98). Catalysed by UDP-N-acetylmuramate dehydrogenase: murB.
* D-Alanine <=> D-Alanyl-D-alanine. ATP + 2 D-Alanine <=> ADP + Orthophosphate + D-Alanyl-D-alanine (R01150, EC 6.3.2.4). Catalysed by D-alanine-D-alanine ligase: ECTR2_1939.
* di-trans,poly-cis-Undecaprenol => di-trans,poly-cis-Undecaprenyl phosphate. ATP + di-trans,poly-cis-Undecaprenol <=> ADP + di-trans,poly-cis-Undecaprenyl phosphate (R05626, EC 2.7.1.66). Catalysed by undecaprenol kinase: ECTR2_1419.
* trans,trans-Farnesyl diphosphate => di-trans,poly-cis-Undecaprenyl diphosphate. trans,trans-Farnesyl diphosphate + 8 Isopentenyl diphosphate <=> di-trans,poly-cis-Undecaprenyl diphosphate + 8 Diphosphate (R06447, EC 2.5.1.31). Catalysed by undecaprenyl diphosphate synthase: uppS (ECTR2_1116).
* di-trans,poly-cis-Undecaprenyl diphosphate => di-trans,poly-cis-Undecaprenyl phosphate. di-trans,poly-cis-Undecaprenyl diphosphate + H2O <=> di-trans,poly-cis-Undecaprenyl phosphate + Orthophosphate (R05627, EC 3.6.1.27). Catalysed by undecaprenyl-diphosphatase: uppP (ECTR2_635).

## Other genes on the map
* ECTR2_1304: transglycosylase family protein [K05366; EC 2.4.99.28, 3.4.16.4]
* ECTR2_968: cell cycle family protein [K03588; EC 2.4.99.28]
* ECTR2_1940: rodA [K05837; EC 2.4.99.28]
* ECTR2_594: D-alanyl-D-alanine carboxypeptidase family protein [K07258; EC 3.4.16.4]
* ECTR2_1570: transglycosylase family protein [K12551; EC 2.4.99.28]
* ECTR2_1745: transglycosylase family protein [K04478; EC 2.4.99.28]
* ECTR2_1037: penicillin-binding protein 2B (PBP-2B) [K12552; EC 3.4.-.-]
* ECTR2_1402: penicillin-binding protein 3 [K12553; EC 3.4.-.-]
